AGORA2 Escherichia coli EPECa12: Miscellaneous
Organism: Escherichia coli EPECa12
15 reactions and 28 genes.

1. ADP:alpha-D-aldose-1-phosphate adenylyltransferase (AAPAT)
   ADP + beta-L-Aldose 1-phosphate <-> ADP-aldose + hydrogenphosphate  (cytosol)
   Genes: WP_001090387.1

2. Amide hydrolase (AMDH)
   Amide + Water <-> R total + Ammonium  (cytosol)
   Genes: WP_001295506.1 or BD53_RS03030

3. cyclic 2,3-diphosphoglycerate synthase (CSDPGS)
   2,3-bisphosphonato-D-glycerate(5-) + ATP + proton <-> ADP + Cyclic 2,3-bisphospho-D-glycerate + hydrogenphosphate  (cytosol)
   Genes: BD53_RS09555 or WP_001219242.1

4. D-Glyceraldehyde 3-phosphate phosphatase (GLYALDPP)
   L-arginine + Glyceraldehyde 3-phosphate <-> proton + L-N2-(2-Carboxyethyl)arginine + hydrogenphosphate  (cytosol)
   Genes: BD53_RS06975 or WP_000357259.1

5. Carboxylic Acid Dissociation (H2CO3D), EC 4.2.1.1
   Carbon dioxide + Water <-> proton + Bicarbonate  (cytosol)
   Genes: WP_000651599.1 or WP_000658631.1 or BD53_RS22645 or BD53_RS21720
   MetaNetX MNXR2856

6. Peptidylproline Cis-Trans-Isomerase (HMR_9492), EC 5.2.1.8
   Peptidylproline-(Omega=0) <-> Peptidylproline-(Omega=180)  (cytosol)
   Genes: WP_000861334.1
   Rhea 16240; KEGG R04273

7. Aminoacyl-tRNA Aminoacylhydrolase (HMR_9522), EC 3.1.1.29
   N-Substituted-Aminoacyl-tRNA + Water -> N-Substituted-Amino-Acid + tRNA  (cytosol)
   Genes: BD53_RS03695
   Rhea 54451; KEGG R04238

8. alcohol:NAD+ oxidoreductase (OHNADOR)
   2-Hydroxymethylnaphthalene + Nicotinamide adenine dinucleotide <-> 2-Naphthaldehyde + proton + Nicotinamide adenine dinucleotide - reduced  (cytosol)
   Genes: BD53_RS21780 or BD53_RS01490 or WP_001385012.1 or WP_000855625.1 or BD53_RS15725 or BD53_RS05070 or WP_000737352.1 or BD53_RS16795

9. alcohol:NAD+ oxidoreductase (OHOR)
   1-Hydroxymethylnaphthalene + Nicotinamide adenine dinucleotide <-> 1-Naphthaldehyde + proton + Nicotinamide adenine dinucleotide - reduced  (cytosol)
   Genes: WP_000737352.1 or BD53_RS16795 or BD53_RS05070 or BD53_RS21780 or WP_000855625.1 or BD53_RS15725 or BD53_RS01490 or WP_001385012.1

10. Orthophosphoric-monoester phosphohydrolase (alkaline optimum) (OPMEPH)
   Water + Phosphate monoester <-> proton + alcohol + hydrogenphosphate  (cytosol)
   Genes: WP_000114234.1

11. NAD+:peptide-diphthamide N-(ADP-D-ribosyl)transferase (PDT)
   Nicotinamide adenine dinucleotide + Peptide diphthamide <-> proton + Nicotinamide + Peptide N-(ADP-D-ribosyl)diphthamide  (cytosol)
   Genes: WP_000477811.1 or BD53_RS00870

12. primary_alcohol:NAD+ oxidoreductase (POHNADOR)
   Primary alcohol + Nicotinamide adenine dinucleotide <-> Aldehyde + proton + Nicotinamide adenine dinucleotide - reduced  (cytosol)
   Genes: WP_000737352.1 or BD53_RS16795 or BD53_RS05070 or BD53_RS21780 or WP_000855625.1 or BD53_RS15725 or BD53_RS01490 or WP_001385012.1

13. [Acetyl-CoA carboxylase] phosphate phosphohydrolase (PPH)
   [Acetyl-CoA carboxylase] phosphate + Water <-> [Acetyl-CoA carboxylase] + proton + hydrogenphosphate  (cytosol)
   Genes: WP_000482901.1

14. Peroxidase (Multiple Substrates) (PRDX), EC 1.11.1.21, 1.11.1.6, 1.11.1.7
   Hydrogen peroxide + methanol -> formaldehyde + 2 Water  (cytosol)
   Genes: (BD53_RS03100 or BD53_RS14430) or (WP_001199172.1 or BD53_RS03100)
   Rhea 30694; KEGG R00602; MetaNetX MNXR103159

15. Secondary_alcohol:NAD+ oxidoreductase (SOHOR)
   Secondary alcohol + Nicotinamide adenine dinucleotide <-> proton + Ketone + Nicotinamide adenine dinucleotide - reduced  (cytosol)
   Genes: WP_000855625.1 or BD53_RS15725 or BD53_RS01490 or WP_001385012.1 or BD53_RS21780 or BD53_RS16795 or WP_000737352.1 or BD53_RS05070